One subsystem of 1121114.32.PATRIC.KEGGprot.bhi (csbl/cdifficile_diet_interactions), a genome-scale metabolic model of an organism or community that the file does not name: 3 reactions and 6 genes.
The model file names no subsystems; reactions are grouped by the subsystem or pathway that their identifiers have in BiGG, VMH, KEGG or MetaCyc, so a group may be only a fragment of its pathway.
The model names genes by KEGG entries, such as spat:A0O21_06450. These are probably homologs, not this organism's own genes.

1. Acetyl-Coa:Phosphate Acetyltransferase, EC 2.3.1.8
   Phosphate + Acetyl-CoA <-> Acetylphosphate + CoA  (cytosol)
   Genes: spat:A0O21_06450 or rtg:NCTC13098_06494 or bpro:PMF13cell1_01195 or bpro:PMF13cell1_04113

2. Acetate Kinase (Ec:2.7.2.1), EC 2.7.2.15
   ATP + Acetate <-> ADP + Acetylphosphate  (cytosol)
   Genes: bpro:PMF13cell1_04369

3. (5-L-Glutamyl)-Peptide:Taurine 5-Glutamyltransferase, EC 2.3.2.2
   Taurine + (5-L-Glutamyl)-peptide <-> 5-Glutamyl-taurine + Peptide  (cytosol)
   Genes: hpaz:K756_11830

Genes: spat:A0O21_06450, rtg:NCTC13098_06494, bpro:PMF13cell1_01195, bpro:PMF13cell1_04113, hpaz:K756_11830, bpro:PMF13cell1_04369

Subsystem: Taurine and hypotaurine metabolism